SRR9220164.asm1 (Gibbons-Lab/2021_microbiome_course_data), a genome-scale metabolic model of an organism or community that the file does not name: subsystems with one or two reactions
The model file names no subsystems; reactions are grouped by the subsystem or pathway that their identifiers have in BiGG, VMH, KEGG or MetaCyc, so a group may be only a fragment of its pathway.

Alternate Carbon
- H+ + L-Lactaldehyde + NADPH ⇌ 1,3-Propanediol + NADP+ in the cytosol. 1,3-propanediol dehydrogenase, encoded by k141_141_23.

Pantothenate and CoA biosynthesis
- 2-Dehydropantoate ⇌ 3-Methyl-2-oxobutanoate + Formaldehyde in the cytosol. 2-dehydropantoate formaldehyde-lyase (3-methyl-2-oxobutanoate-forming) (EC 2.1.2.11, 4.1.2.12), encoded by k141_245_2.
- Beta-Alanine + ATP + (R)-Pantoate → AMP + H+ + (R)-Pantothenate + Diphosphate in the cytosol. Pantoate---beta-alanine ligase (EC 6.3.2.1), encoded by k141_245_3.

Ubiquinone and other terpenoid-quinone biosynthesis
- 2-Oxoglutarate + H+ + Isochorismate ⇌ 2-Succinyl-6-hydroxy-2,4-cyclohexadiene-1-carboxylate + CO2 + Pyruvate in the cytosol. 2 succinyl 6 hydroxy 2 4 cyclohexadiene 1 carboxylate synthase (EC 2.2.1.9, 2.5.1.64, 4.1.1.71, 4.1.3.-, 4.2.99.20), encoded by k141_119_80.
- All-trans-Heptaprenyl diphosphate + Isopentenyl diphosphate → All-trans-Octaprenyl diphosphate + Diphosphate in the cytosol. R05611, encoded by k141_72_36.

Alanine, aspartate and glutamate metabolism
- 2-Oxoglutarate + Beta-Alanine ⇌ L-Glutamate + Malonate semialdehyde in the cytosol. 3-Aminopropanoate 2-oxoglutarate aminotransferase, encoded by k141_254_5 or k141_286_53.

Aromatic Compounds Degradation, B Ketoadipate pathway
- 3-Oxoadipate + Succinyl-CoA → 3-Oxoadipyl-CoA + Succinate in the cytosol. 3-oxoadipate CoA-transferase (EC 2.8.3.6), encoded by k141_119_31 and k141_119_32.

Benzoate degradation
- CoA + 3-Oxoadipyl-CoA → Acetyl-CoA + Succinyl-CoA in the cytosol. 3-oxoadipyl-CoA thiolase (EC 2.3.1.16, 2.3.1.174), encoded by k141_258_29 or k141_88_90.

Urea cycle and metabolism of amino groups
- 4-Aminobutanal + H2O + NADP+ ⇌ 4-Aminobutanoate + 2 H+ + NADPH in the cytosol. 4-Aminobutyraldehyde:NAD+ oxidoreductase (EC 1.2.1.3), encoded by k141_266_13.

Cofactor and Prosthetic Group Biosynthesis, Thiamine Metabolism
- 4-Hydroxy-benzyl alcohol + NAD+ ⇌ 4-Hydroxybenzaldehyde + H+ + NADH in the cytosol. 4 hydroxy benzyl alcohol dehydrogenase, no gene assigned.

PHB byosynthesis
- Acetoacetyl-CoA + H+ + NADPH ⇌ (R)-3-Hydroxybutyryl-CoA + NADP+ in the cytosol. Acetoacetyl CoA reductase (EC 1.1.1.36), encoded by k141_219_4.

Aminosugars metabolism
- N-Acetyl-D-glucosamine 6-phosphate ⇌ N-Acetyl-D-glucosamine 1-phosphate in the cytosol. Phosphoacetylglucosamine mutase (EC 5.4.2.3), encoded by k141_72_47.

Amino acid metabolism: Valine, Leucine and Isoleucine biosynthesis
- 2-(alpha-Hydroxyethyl)thiamine diphosphate + Pyruvate → (S)-2-Acetolactate + Thiamine diphosphate in the cytosol. Acetolactate synthase (step 2), encoded by k141_245_23 or k141_298_33 or k141_298_34.

Alternate Carbon, Butanediol Metabolism
- R Acetoin + CoA + NAD+ → Acetaldehyde + Acetyl-CoA + H+ + NADH in the cytosol. Acetoin dehydrogenase, encoded by k141_245_21 or k141_267_40.

Vitamins & Cofactor Biosynthesis
- Adenosyl cobinamide + H2O ⇌ Adenosyl-cobyric acid + 1-Aminopropan-2-ol in the cytosol. MNXR85327 (EC 3.5.1.90), no gene assigned.

Thiamine metabolism
- 5-amino-1-(5-phospho-D-ribosyl)imidazole + 2 H+ → 4-Amino-5-hydroxymethyl-2-methylpyrimidine + Glycolaldehyde + Phosphate in the cytosol. 4 amino 5 hydroxymethyl 2 methylpyrimidine synthetase, encoded by k141_164_15.
- L-Cysteine + 1-deoxy-D-xylulose + Oxidized ferredoxin + L-Tyrosine → 4-Hydroxy-benzyl alcohol + 4-Methyl-5-(2-hydroxyethyl)-thiazole + CO2 + Reduced ferredoxin + H2O + 2 H+ + Ammonium + Pyruvate in the cytosol. Thiazole synthesis from xylulose, encoded by k141_164_11.

Coenzymes and prosthetic groups
- 5-amino-1-(5-phospho-D-ribosyl)imidazole + H2O → 4-Amino-5-hydroxymethyl-2-methylpyrimidine + Glycolaldehyde + 0.5 O2 + Phosphate in the cytosol. 4 amino 5 hydroxymethyl 2 methylpyrimidine synthetase, encoded by k141_164_15.
- Dethiobiotin + 2 Sulfur → Biotin + Hydrogen sulfide in the cytosol. Biotin synthase (EC 2.8.1.6), encoded by k141_94_27.

IMP Biosynthesis
- 5-amino-1-(5-phospho-D-ribosyl)imidazole + CO2 ⇌ 5-amino-1-(5-phospho-D-ribosyl)imidazole-4-carboxylate + H+ in the cytosol. Phosphoribosylaminoimidazole carboxylase (EC 4.1.1.21), encoded by k141_98_10 or (k141_98_10 and k141_98_11).

Stickland Reaction
- (S)-3-Methyl-2-oxopentanoate + L-Glutamate ⇌ 2-Oxoglutarate + L-Isoleucine in the cytosol. Branched-chain-amino-acid transaminase, encoded by k141_88_6.
- 2-Oxoglutarate + D-Alanine ⇌ D-Glutamate + Pyruvate in the cytosol. D-alanine transaminase (EC 2.6.1.21), encoded by k141_88_6 or k141_95_80.

Ubiquinone Biosynthesis
- 2-Demethylmenaquinone 8 + S-Adenosyl-L-methionine + H+ → S-Adenosyl-L-homocysteine + Menaquinol 8 in the cytosol. S-adenosylmethione:2-demthylmenaquinone methyltransferase (menaquinone 8), encoded by k141_88_80.

beta-Alanine metabolism
- L-Carnosine + H2O → Beta-Alanine + L-Histidine in the cytosol. Nalpha-(beta-alanyl)-L-histidine hydrolase IR, encoded by k141_227_24.
- Beta-Alanine + Pyruvate ⇌ L-Alanine + Malonate semialdehyde in the cytosol. B alanine pyruvate aminotransferase (EC 2.6.1.18), encoded by k141_94_26.

Cofactor and Prosthetic Group Biosynthesis, Pantothenate and CoA Biosynthesis
- ATP + H+ + Pantetheine 4'-phosphate → Dephospho-CoA + Diphosphate in the cytosol. ATP:pantetheine-4'-phosphate adenylyltransferase (EC 2.7.7.3), encoded by k141_297_32.

Urea cycle/amino group metabolism
- L-Arginine + H2O → Ornithine + Urea in the cytosol. Arginase (EC 3.5.3.1), encoded by k141_19_12.

ARG transport
- L-Arginine [extracellular space] + Ornithine [cytosol] ⇌ L-Arginine [cytosol] + Ornithine [extracellular space]. Arginine/ornithine antiporter, encoded by k141_143_7.

Alternate Carbon and Nitrogen source, Ectoine Metabolism
- L-2,4-Diaminobutanoate + 2-Oxoglutarate + H+ ⇌ L-Aspartate 4-semialdehyde + L-Glutamate in the cytosol. DABA aminotransferase, encoded by k141_286_53.
- L-Aspartate 4-semialdehyde + H2O + NADP+ → L-Aspartate + 2 H+ + NADPH in the cytosol. L aspartate semialdehyde dehydrogenase  NADP, encoded by k141_254_4.

ROS Detoxification
- 2 Hydrogen peroxide → 2 H2O + O2 in the cytosol. Catalase (EC 1.11.1.21, 1.11.1.6), encoded by k141_6_48 or k141_95_40.
- 2 H+ + 2 Superoxide anion → Hydrogen peroxide + O2 in the cytosol. Superoxide dismutase (EC 1.15.1.1), encoded by k141_249_39 or k141_6_9.

Glycerolipid Synthesis
- CDP-Diacylglycerol Hp specific + H2O → CMP + 2 H+ + Phosphatidic acid Hp specific in the cytosol. CDAPPA HP (EC 3.6.1.26), encoded by k141_6_20.
- CTP + H+ + Phosphatidic acid Hp specific ⇌ CDP-Diacylglycerol Hp specific + Diphosphate in the cytosol. DASYN HP (EC 2.7.7.41), encoded by k141_5_3.

Other Amino Acid Metabolism
- Choline + NAD+ → Betaine aldehyde + H+ + NADH in the cytosol. Choline dehydrogenase (EC 1.1.1.1), encoded by k141_266_11 or k141_74_2.
- H+ + Ammonium hydroxide ⇌ H2O + Ammonium in the cytosol. NH4OH dissociation, no gene assigned.

Other function
- Choline + FAD → Betaine aldehyde + FADH2 in the cytosol. Choline dehydrogenase  FAD dependent (EC 1.1.99.1), encoded by k141_111_168.

Carbon metabolism
- Carbon monoxide + 2 Oxidized ferredoxin + H2O ⇌ CO2 + 2 Reduced ferredoxin + 2 H+ in the cytosol. MNXR26399, encoded by k141_256_5 and k141_256_7.

Sulfite metabolism
- Hydrogen cyanide + Thiosulfate → H+ + Sulfite + Thiocyanate in the cytosol. Cyanide sulfurtransferase (EC 2.8.1.1), encoded by k141_111_82 or k141_158_68 or k141_254_11 or k141_95_66.
- Mercaptopyruvate + Sulfite → Pyruvate + Thiosulfate in the cytosol. 3-Mercaptopyruvate:Cyanide Sulfurtransferase, encoded by k141_95_66.

UTP/CTP de novo Synthesis
- (S)-Dihydroorotate + Menaquinone 6 → Menaquinol 6 + Orotate in the cytosol. DHORD3 (EC 1.3.3.1), encoded by k141_237_180.

Alternate Carbon, Ascorbate and Aldarate Metabolism
- 2,5-diketo-D-gluconate + H+ + NADPH → 2-Dehydro-D-gluconate + NADP+ in the cytosol. 2 5 diketo D gluconate reductase, encoded by k141_82_3.

Pyrimidine catabolism
- 5,6-dihydrouracil + NADP+ ⇌ H+ + NADPH + Uracil in the cytosol. Dihydrouracil dehydrogenase (NADP) (EC 1.3.1.2), encoded by k141_229_14 or (k141_229_14 and k141_72_10).

Methionine Salvage
- 2,3-diketo-5-methylthio-1-phosphopentane + H2O → 1,2-Dihydroxy-5-(methylthio)pent-1-en-3-one + Phosphate in the cytosol. Enolase-phosphatase E1 (EC 3.1.3.77), no gene assigned.

Methane metabolism
- Formate + NAD+ → CO2 + NADH in the cytosol. Formate dehydrogenase (EC 1.2.1.2), encoded by k141_143_24 or k141_158_30 or k141_159_39 or k141_40_125 or k141_92_1 or k141_95_9 or (k141_238_7 and k141_92_1) or (k141_238_10 and k141_238_11 and k141_238_12 and k141_238_9).

Photosynthesis
- 2 Reduced ferredoxin + H+ + NADP+ ⇌ 2 Oxidized ferredoxin + NADPH in the cytosol. Ferredoxin---NADP+ reductase (EC 1.18.1.2), encoded by k141_267_38 or (k141_237_178 and k141_267_38).

Cholesterol metabolism
- Farnesyl diphosphate + Isopentenyl diphosphate → Geranylgeranyl diphosphate + Diphosphate in the cytosol. Farnesyltranstransferase (EC 2.5.1.29), encoded by k141_26_39 or k141_3_26 or k141_72_36.

Putative Transporters
- D-Glucarate [extracellular space] + H+ [extracellular space] → D-Glucarate [cytosol] + H+ [cytosol]. D-glucarate transport via proton symport, reversible, encoded by k141_258_87.
- 4-Aminobutanoate [cytosol] + L-Glutamate [extracellular space] ⇌ 4-Aminobutanoate [extracellular space] + L-Glutamate [cytosol]. 4-aminobutyrate/glutamate antiport, encoded by k141_27_2.

Glucan Metabolism
- Beta-1,3/1,4-glucan (Barley, n=4, Glc beta1->3,4 Glc) + 3 H2O → 4 D-Glucose in the cytosol. Glucan hydrolysis by beta-1,4- and beta-1,3 glucosidase, encoded by k141_60_17.
- Beta-1,3/1,4-glucan (Barley, n=6, Glc beta1->3,4 Glc) + 5 H2O → 6 D-Glucose in the cytosol. Glucan hydrolysis by beta-1,4- and beta-1,3 glucosidase, encoded by k141_60_17.

Calvin cycle/Pentose phosphate pathway
- (R)-S-Lactoylglutathione ⇌ Reduced glutathione + Methylglyoxal in the cytosol. Glyoxalase I; Ni-dependent (EC 4.4.1.5), encoded by k141_249_44.

Hydrogen production
- H+ + NADPH ⇌ Hydrogen + NADP+ in the cytosol. Bidirectional [NiFe] Hydrogenase (EC 1.12.1.3, 1.12.1.5), encoded by k141_119_96 and k141_237_153.

Phenylacetyl-CoA pathway
- (3S)-3-Hydroxyadipyl-CoA → Hydrogen + 3-Oxoadipyl-CoA in the cytosol. 3-hydroxyadipyl-CoA dehydrogenase, encoded by k141_108_5.

Teichoic acid biosynthesis
- All trans Hexaprenyl diphosphate + Isopentenyl diphosphate → All-trans-Heptaprenyl diphosphate + Diphosphate in the cytosol. Trans-hexaprenyltranstransferase (EC 2.5.1.-), encoded by k141_72_36.

Tyrosine metabolism
- 2-Hydroxyhepta-2-4-dienedioate ⇌ 2-Oxohept-3-ene-1,7-dioate in the cytosol. 2-hydroxyhepta-2,4-diene-1,7-dioate isomerase, encoded by k141_18_11.
- 2-Oxohept-3-ene-1,7-dioate + H2O → 2,4-Dihydroxyhept-2-enedioate in the cytosol. 2-oxo-hept-3-ene-1,7-dioate hydratase (EC 4.2.1.-), encoded by k141_236_9.

Transport of unknown mechanism
- Isobutanol [cytosol] → Isobutanol [extracellular space]. IBTOLt, no gene assigned.
- Phosphate [cytosol] → Phosphate [extracellular space]. Inorganic phosphate exchange, diffusion, encoded by k141_141_2.

Citrate cycle (TCA cycle)
- Isocitrate + NAD+ ⇌ 2-Oxoglutarate + CO2 + NADH in the cytosol. Isocitrate dehydrogenase (NAD) (EC 1.1.1.286, 1.1.1.41), encoded by k141_237_5.

Fatty acid elongation
- Acetyl-CoA + 20 H+ + 7 Malonyl CoA + 14 NADPH → 7 CO2 + 8 CoA + 6 H2O + Hexadecanoate (n-C16:0) + 14 NADP+ in the cytosol. B-ketoacyl synthetase (palmitate, n-C16:0) (EC 2.3.1.41, 2.3.1.85), encoded by k141_15_22 or (k141_237_49 and k141_237_53) or (k141_237_49 and k141_237_51 and k141_237_52 and k141_286_35) or (k141_237_49 and k141_237_51 and k141_237_52 and k141_237_53 and k141_249_78 and k141_26_46).

Laminarine Metabolism
- H2O + Laminaribiose → 2 D-Glucose in the cytosol. Laminaribiase, encoded by k141_60_17.

Cofactor and Prosthetic Group Biosynthesis, Terpenoid backbone biosynthesis
- 2-C-methyl-D-erythritol 4-phosphate + CTP + H+ → 4-(cytidine 5'-diphospho)-2-C-methyl-D-erythritol + Diphosphate in the cytosol. 2-C-methyl-D-erythritol 4-phosphate cytidylyltransferase, encoded by k141_64_60.

Inositol phosphate metabolism
- D-Glucose 6-phosphate → 1D-myo-Inositol 1-phosphate in the cytosol. Myo Inositol 1 phosphate synthase (EC 5.5.1.4), encoded by k141_185_3.

1 2 Propanediol Catabolism
- CoA + NAD+ + Propanal → H+ + NADH + Propanoyl-CoA in the cytosol. Methylmalonate-semialdehyde dehydrogenase (propanol) (EC 1.2.1.87), encoded by k141_126_12 or k141_236_10 or k141_280_43.

Inositol Metabolism
- CoA + Malonate semialdehyde + NAD+ → Acetyl-CoA + CO2 + NADH in the cytosol. Methylmalonate-semialdehyde dehydrogenase (malonic semialdehyde) (EC 1.2.1.18, 1.2.1.27), encoded by k141_126_12 or k141_280_43.

Mannitol Metabolism
- D-Mannitol + NAD+ → D-Fructose + H+ + NADH in the cytosol. Mannitol dehydrogenase (fructose) (EC 1.1.1.11, 1.1.1.67), encoded by k141_152_54.
- D-Mannitol + NAD+ ⇌ H+ + D-Mannose + NADH in the cytosol. Mannitol dehydrogenase (EC 1.1.1.255), encoded by k141_152_54.

Cofactor biosynthesis: Folate biosynthesis
- 2 H+ + 5,10-Methylenetetrahydrofolate + NADPH → 5-Methyltetrahydrofolate + NADP+ in the cytosol. 5, 10 methylenetetrahydrofolate reductase NADPH (EC 1.5.1.20), encoded by k141_38_10.

Nitrite metabolism
- Reduced ferredoxin + 2 H+ + Nitrate → Oxidized ferredoxin + H2O + Nitrite in the cytosol. NAR_syn_2, encoded by k141_143_24.
- Nitrate + Reduced thioredoxin → H2O + Nitrite + Oxidized thioredoxin in the cytosol. NTRARz, encoded by k141_215_22.

Other
- H+ + Ammonia ⇌ Ammonium in the cytosol. Ammomnium proton dissociation, spontaneous (no gene).

NO3 transport
- Nitrate [extracellular space] ⇌ Nitrate [cytosol]. Nitrate transport, extracellular, encoded by k141_119_42 or k141_119_61.

Biomass and maintenance functions
- ATP + H2O → ADP + H+ + Phosphate in the cytosol. Nucleoside-triphosphatase (ATP) (EC 3.6.1.15, 3.6.1.3, 3.6.1.5, 3.6.1.8, 3.6.3.1, 3.6.3.10, 3.6.3.11, 3.6.3.12, 3.6.3.14, 3.6.3.15, 3.6.3.16, 3.6.3.17, 3.6.3.18, 3.6.3.19, 3.6.3.2, 3.6.3.20, 3.6.3.21, 3.6.3.22, 3.6.3.23, 3.6.3.24, 3.6.3.25, 3.6.3.26, 3.6.3.27, 3.6.3.28, 3.6.3.29, 3.6.3.3, 3.6.3.30, 3.6.3.31, 3.6.3.32, 3.6.3.33, 3.6.3.34, 3.6.3.35, 3.6.3.36, 3.6.3.37, 3.6.3.38, 3.6.3.39, 3.6.3.4, 3.6.3.40, 3.6.3.41, 3.6.3.42, 3.6.3.43, 3.6.3.44, 3.6.3.46, 3.6.3.47, 3.6.3.48, 3.6.3.49, 3.6.3.5, 3.6.3.50, 3.6.3.51, 3.6.3.52, 3.6.3.53, 3.6.3.54, 3.6.3.6, 3.6.3.7, 3.6.3.8, 3.6.3.9, 3.6.4.1, 3.6.4.10, 3.6.4.11, 3.6.4.12, 3.6.4.13, 3.6.4.2, 3.6.4.3, 3.6.4.4, 3.6.4.5, 3.6.4.6, 3.6.4.7, 3.6.4.8, 3.6.4.9), encoded by k141_298_101 or k141_40_40.
- ATP + H2O → ADP + H+ + Phosphate in the cytosol. ATP maintenance requirement (EC 3.6.1.15, 3.6.1.3, 3.6.1.5), no gene assigned.

Tryptophan metabolism
- 2 Oxoadipate + CoA + NAD+ → CO2 + Glutaryl-CoA mitochondria + NADH in the cytosol. ODH2E, encoded by k141_218_7.
- 2-Oxoglutarate + L-Tryptophan ⇌ L-Glutamate + Indolepyruvate in the cytosol. Tryptophan transaminase (EC 2.6.1.27), encoded by k141_119_103 or k141_142_4 or k141_215_27 or k141_79_19.

Porphyrin and chlorophyll metabolism
- Dihydrosirohydrochlorin + NADP+ → H+ + NADPH + Sirohydrochlorin in the cytosol. PC2DHG, encoded by k141_111_31.

Gluconeogenesis
- H+ + Lipoamide + Pyruvate → S-Acetyldihydrolipoamide + CO2 in the cytosol. Pyruvate dehydrogenase (lipoamide) (EC 1.2.4.1), encoded by k141_245_23 or (k141_218_8 and k141_245_23) or (k141_218_8 and k141_233_3 and k141_245_23).
- S-Acetyldihydrolipoamide + CoA ⇌ Acetyl-CoA + Dihydrolipoamide in the cytosol. Pyruvate dehydrogenase (dihydrolipoamide) reversible (EC 2.3.1.12, 2.3.1.168), encoded by k141_218_8 or k141_245_22.

Phenylalanine metabolism
- H2O + O2 + Phenethylamine → Hydrogen peroxide + Ammonium + Phenylacetaldehyde in the cytosol. Phenethylamine oxidase (EC 1.4.3.21, 1.4.3.22, 1.4.3.4, 1.4.3.6), no gene assigned.
- FAD + H2O + D-phenylalanine + 2 H+ → FADH2 + Ammonium + Phenylpyruvate in the cytosol. D Amino acid dehydrogenase  phe D, encoded by k141_18_21.

Aromatic Compounds Degradation, Phenylacetyl CoA Catabolom
- H2O + Phenethylamine + Pyrroloquinoline-quinone → Ammonium + Phenylacetaldehyde + Reduced pyrroloquinoline-quinone in the periplasm. Phenethylamine pqq  oxidoreductase  deaminating, no gene assigned.

Pyruvate metabolism/TCA Reactions
- Bicarbonate + Phosphoenolpyruvate → Oxaloacetate + Phosphate in the cytosol. Phosphoenolpyruvate carboxylase, encoded by k141_6_61.

Glyoxylate Biosynthesis
- L 1 Pyrroline 3 hydroxy 5 carboxylate + H2O + H+ ⇌ L 4 Hydroxyglutamate semialdehyde in the cytosol. PHCHGS, no gene assigned.

Aromatic Compounds Degradation, Homogentisate pathway
- O2 + L-Phenylalanine + Tetrahydromonapterin → Dihydromonapterin + H2O + L-Tyrosine in the cytosol. L Phenylalanine tetrahydrobiopterinoxygen oxidoreductase  Tetrahydromonapterin, no gene assigned.

Phosphonate and phosphate metabolism
- H2O + NAD+ + Phosphonate ⇌ 3 H+ + NADH + Phosphate in the cytosol. PHNO, encoded by k141_40_101 or k141_40_102.

CoA Biosynthesis
- D-4'-Phosphopantothenate + ATP + L-Cysteine → N-((R)-4-Phosphopantothenoyl)-L-cysteine + AMP + H+ + Diphosphate in the cytosol. 4'-Phosphopantothenate:L-cysteine ligase (EC 6.3.2.5), encoded by k141_297_27.

Amino acid metabolism: Proline and Arginine metabolism
- 2-Oxoglutarate + O2 + L-Proline → Trans 4 Hydroxy L proline + CO2 + Succinate in the cytosol. Prolyl 4-hydroxylase (EC 1.14.11.2), no gene assigned.

Translation
- Alpha-D-Ribose 5-phosphate + Uracil → H2O + Pseudouridine 5 phosphate in the cytosol. Pseudouridylate synthase, encoded by k141_237_58 or k141_29_2.

Vitamin B6 metabolism
- H+ + NADPH + Pyridoxal → NADP+ + Pyridoxine in the cytosol. Pyridoxine:NADP+ 4-oxidoreductase (EC 1.1.1.65), encoded by k141_3_28 or k141_95_79.

Raffinose Metabolism
- H2O + Raffinose → D-Fructose + Melibiose in the cytosol. Raffinose hydrolyzing enzyme (EC 3.2.1.26), no gene assigned.

siderophore biosynthesis
- Isochorismate → Pyruvate + Salicylate in the cytosol. Salicylate synthase (EC 4.2.99.21), encoded by k141_15_29.

superoxide radicals degradation
- 2 H+ + 2 Superoxide anion → Hydrogen peroxide + O2 in the periplasm. Superoxide dismutase (EC 1.15.1.1), encoded by k141_249_49.

FUM transport
- Fumarate [extracellular space] + Succinate [cytosol] ⇌ Fumarate [cytosol] + Succinate [extracellular space]. Succinate:fumarate antiporter, encoded by k141_40_63.

Sulfur Cysteine and methionine metabolism
- 6 Reduced ferredoxin + 8 H+ + Sulfite → 6 Oxidized ferredoxin + 3 H2O + Hydrogen sulfide in the cytosol. Ferredoxin-sulfite reductase (EC 1.8.7.1), encoded by k141_64_77.

Aminosugar metabolism
- H2O + UDP-N-acetyl-D-glucosamine ⇌ N-Acetyl-D-mannosamine + H+ + UDP in the cytosol. UDP-N-acetyl-D-glucosamine 2-epimerase (Hydrolysis) (EC 3.2.1.183, 5.1.3.14, 5.1.3.7), encoded by k141_201_51 or k141_201_56 or k141_88_21.
- UDP-N-acetyl-D-glucosamine ⇌ UDP-N-acetyl-D-galactosamine in the cytosol. UDP-N-acetylglucosamine 4-epimerase (EC 5.1.3.2, 5.1.3.7), encoded by k141_201_51 or k141_94_10.

UREA CYCLE
- H2O + 2 H+ + Urea → CO2 + 2 Ammonium in the cytosol. Urease (EC 3.5.1.5), encoded by k141_64_34.